Pathway: Valine, leucine and isoleucine biosynthesis - Staphylococcus lugdunensis N920143
KEGG pathway sln00290
Organism: Staphylococcus lugdunensis N920143 (Prokaryotes > Bacteria > Bacilli > Staphylococcus)
Genes are placed on KEGG's reference pathway by orthology. The organism may not use every step.
Class: Metabolism > Amino acid metabolism

## Valine/isoleucine biosynthesis, pyruvate => valine / 2-oxobutanoate => isoleucine (module M00019, complete in this genome)
1. Pyruvate => (S)-2-Acetolactate. (S)-2-Acetolactate + CO2 <=> 2 Pyruvate (R00226, EC 2.2.1.6). Catalysed by acetolactate synthase I/II/III large subunit: SLUG_03950, ilvB (SLUG_10060); acetolactate synthase I/III small subunit: SLUG_10050.
2. (S)-2-Acetolactate <=> 3-Hydroxy-3-methyl-2-oxobutanoic acid (R05071, EC 1.1.1.86). Catalysed by ketol-acid reductoisomerase: ilvC (SLUG_10040).
3. 3-Hydroxy-3-methyl-2-oxobutanoic acid <=> (R)-2,3-Dihydroxy-3-methylbutanoate. (R)-2,3-Dihydroxy-3-methylbutanoate + NADP+ <=> 3-Hydroxy-3-methyl-2-oxobutanoic acid + NADPH + H+ (R04440, EC 1.1.1.86). Catalysed by ketol-acid reductoisomerase: ilvC.
Alternative to steps 2-3: (S)-2-Acetolactate => (R)-2,3-Dihydroxy-3-methylbutanoate. (R)-2,3-Dihydroxy-3-methylbutanoate + NADP+ <=> (S)-2-Acetolactate + NADPH + H+ (R04439, EC 1.1.1.86). Catalysed by ketol-acid reductoisomerase: ilvC.
4. (R)-2,3-Dihydroxy-3-methylbutanoate => 3-Methyl-2-oxobutanoic acid. (R)-2,3-Dihydroxy-3-methylbutanoate <=> 3-Methyl-2-oxobutanoic acid + H2O (R04441, EC 4.2.1.9). Catalysed by dihydroxy-acid dehydratase: ilvD (SLUG_10070).
5. 3-Methyl-2-oxobutanoic acid => L-Valine. L-Valine + 2-Oxoglutarate <=> 3-Methyl-2-oxobutanoic acid + L-Glutamate (R01214, EC 2.6.1.42). Catalysed by branched-chain amino acid aminotransferase: SLUG_22510.
6. New starting compound: 2-Oxobutanoate => (S)-2-Aceto-2-hydroxybutanoate. Pyruvate + 2-Oxobutanoate <=> (S)-2-Aceto-2-hydroxybutanoate + CO2 (R08648, EC 2.2.1.6). Catalysed by acetolactate synthase I/II/III large subunit: SLUG_03950, ilvB; acetolactate synthase I/III small subunit: SLUG_10050.
7. (S)-2-Aceto-2-hydroxybutanoate <=> (R)-3-Hydroxy-3-methyl-2-oxopentanoate (R05069, EC 1.1.1.86). Catalysed by ketol-acid reductoisomerase: ilvC.
8. (R)-3-Hydroxy-3-methyl-2-oxopentanoate <=> (R)-2,3-Dihydroxy-3-methylpentanoate. (R)-2,3-Dihydroxy-3-methylpentanoate + NADP+ <=> (R)-3-Hydroxy-3-methyl-2-oxopentanoate + NADPH + H+ (R05068, EC 1.1.1.86). Catalysed by ketol-acid reductoisomerase: ilvC.
9. (R)-2,3-Dihydroxy-3-methylpentanoate => (S)-3-Methyl-2-oxopentanoic acid. (R)-2,3-Dihydroxy-3-methylpentanoate <=> (S)-3-Methyl-2-oxopentanoic acid + H2O (R05070, EC 4.2.1.9). Catalysed by dihydroxy-acid dehydratase: ilvD.
10. (S)-3-Methyl-2-oxopentanoic acid => L-Isoleucine. L-Isoleucine + 2-Oxoglutarate <=> (S)-3-Methyl-2-oxopentanoic acid + L-Glutamate (R02199, EC 2.6.1.42). Catalysed by branched-chain amino acid aminotransferase: SLUG_22510.

## Leucine biosynthesis, 2-oxoisovalerate => 2-oxoisocaproate (module M00432, complete in this genome)
1. 3-Methyl-2-oxobutanoic acid + Acetyl-CoA => alpha-Isopropylmalate. alpha-Isopropylmalate + CoA <=> Acetyl-CoA + 3-Methyl-2-oxobutanoic acid + H2O (R01213, EC 2.3.3.13). Catalysed by 2-isopropylmalate synthase: leuA (SLUG_10030).
2. alpha-Isopropylmalate <=> (2R,3S)-3-Isopropylmalate. alpha-Isopropylmalate <=> 2-Isopropylmaleate + H2O (R03968, EC 4.2.1.33). Catalysed by 3-isopropylmalate/(R)-2-methylmalate dehydratase large subunit: leuC (SLUG_10010); 3-isopropylmalate/(R)-2-methylmalate dehydratase small subunit: leuD (SLUG_10000). Then: (2R,3S)-3-Isopropylmalate <=> 2-Isopropylmaleate + H2O (R04001, EC 4.2.1.33). Catalysed by 3-isopropylmalate/(R)-2-methylmalate dehydratase large subunit: leuC; 3-isopropylmalate/(R)-2-methylmalate dehydratase small subunit: leuD.
3. (2R,3S)-3-Isopropylmalate => 4-Methyl-2-oxopentanoate. (2R,3S)-3-Isopropylmalate + NAD+ <=> (2S)-2-Isopropyl-3-oxosuccinate + NADH + H+ (R04426, EC 1.1.1.85). Catalysed by 3-isopropylmalate dehydrogenase: leuB (SLUG_10020). Then: 4-Methyl-2-oxopentanoate + CO2 <=> (2S)-2-Isopropyl-3-oxosuccinate (R01652). Non-enzymatic.

## Isoleucine biosynthesis, pyruvate => 2-oxobutanoate (module M00535, partly present)
1. Pyruvate => (R)-2-Methylmalate. Reaction R07399. No gene is listed for this step.
2. (R)-2-Methylmalate => 2-Methylmaleate. (R)-2-Methylmalate <=> 2-Methylmaleate + H2O (R03896, EC 4.2.1.35). Catalysed by 3-isopropylmalate/(R)-2-methylmalate dehydratase large subunit: leuC; 3-isopropylmalate/(R)-2-methylmalate dehydratase small subunit: leuD.
3. 2-Methylmaleate => D-erythro-3-Methylmalate. 2-Methylmaleate + H2O <=> D-erythro-3-Methylmalate (R03898, EC 4.2.1.35). Catalysed by 3-isopropylmalate/(R)-2-methylmalate dehydratase large subunit: leuC; 3-isopropylmalate/(R)-2-methylmalate dehydratase small subunit: leuD.
4. D-erythro-3-Methylmalate => 2-Oxobutanoate. 2-Oxobutanoate + CO2 + NADH + H+ <=> D-erythro-3-Methylmalate + NAD+ (R00994, EC 1.1.1.85). Catalysed by 3-isopropylmalate dehydrogenase: leuB.

## Further reactions
L-Threonine => 2-Oxobutanoate. L-Threonine <=> 2-Oxobutanoate + Ammonia (R00996, EC 4.3.1.19). Catalysed by threonine dehydratase: ilvA (SLUG_09990), tdcB (SLUG_22490).
L-Leucine <=> 4-Methyl-2-oxopentanoate. L-Leucine + 2-Oxoglutarate <=> 4-Methyl-2-oxopentanoate + L-Glutamate (R01090, EC 2.6.1.42). Catalysed by branched-chain amino acid aminotransferase: SLUG_22510.

## Compounds on the reference map, across all species
Pyruvate; Acetyl-CoA; 2-Oxobutanoate; L-Leucine; 3-Methyl-2-oxobutanoic acid; L-Valine; L-Threonine; 4-Methyl-2-oxopentanoate; L-Isoleucine; (S)-3-Methyl-2-oxopentanoic acid; 2-Methylmaleate; alpha-Isopropylmalate; (R)-2-Methylmalate; 2-Isopropylmaleate; 3-Hydroxy-3-methyl-2-oxobutanoic acid; (2S)-2-Isopropyl-3-oxosuccinate; (R)-2,3-Dihydroxy-3-methylbutanoate; (2R,3S)-3-Isopropylmalate; (S)-2-Aceto-2-hydroxybutanoate; (R)-2,3-Dihydroxy-3-methylpentanoate; (S)-2-Acetolactate; D-erythro-3-Methylmalate; (R)-3-Hydroxy-3-methyl-2-oxopentanoate

## Modules complete in this genome
Valine/isoleucine biosynthesis, pyruvate => valine / 2-oxobutanoate => isoleucine (M00019)
Isoleucine biosynthesis, threonine => 2-oxobutanoate => isoleucine (M00570)
Leucine biosynthesis, 2-oxoisovalerate => 2-oxoisocaproate (M00432)

## Related pathways
Glycine, serine and threonine metabolism; Valine, leucine and isoleucine degradation; Pyruvate metabolism
